Pathway: Metabolic pathways - Cellulomonas xiejunii (part 1 of 7)
KEGG pathway cxie01100
Organism: Cellulomonas xiejunii (Prokaryotes > Bacteria > Actinomycetota > Cellulomonas)
Derived from the reference map by orthology, which does not show that the pathway is active here.
Class: Pathway map

Citrate cycle (TCA cycle, Krebs cycle) (module M00009, complete in this genome):
1) Acetyl-CoA + Oxaloacetate <=> Citrate. Citrate + CoA <=> Acetyl-CoA + H2O + Oxaloacetate (R00351, EC 2.3.3.1). Catalysed by citrate synthase: NP048_05085.
2) Citrate <=> Isocitrate. Citrate <=> cis-Aconitate + H2O (R01325, EC 4.2.1.3). Catalysed by aconitate hydratase A / 2-methylisocitrate dehydratase: acnA (NP048_08515). Then: Isocitrate <=> cis-Aconitate + H2O (R01900, EC 4.2.1.3). Catalysed by aconitate hydratase A / 2-methylisocitrate dehydratase: acnA. Alternatively: Citrate <=> Isocitrate (R01324, EC 4.2.1.3). Catalysed by aconitate hydratase A / 2-methylisocitrate dehydratase: acnA.
3) Isocitrate <=> 2-Oxoglutarate. Isocitrate + NADP+ <=> Oxalosuccinate + NADPH + H+ (R01899, EC 1.1.1.42). Catalysed by isocitrate dehydrogenase: NP048_12755. Then: Oxalosuccinate <=> 2-Oxoglutarate + CO2 (R00268, EC 1.1.1.42). Catalysed by isocitrate dehydrogenase: NP048_12755. Alternatively: Isocitrate + NADP+ <=> 2-Oxoglutarate + CO2 + NADPH + H+ (R00267, EC 1.1.1.42). Catalysed by isocitrate dehydrogenase: NP048_12755.
4) 2-Oxoglutarate + Enzyme N6-(lipoyl)lysine => [Dihydrolipoyllysine-residue succinyltransferase] S-succinyldihydrolipoyllysine. 2-Oxoglutarate + Thiamin diphosphate <=> 3-Carboxy-1-hydroxypropyl-ThPP + CO2 (R00621, EC 1.2.4.2). Catalysed by multifunctional 2-oxoglutarate metabolism enzyme: NP048_06150. Then: 3-Carboxy-1-hydroxypropyl-ThPP + Enzyme N6-(lipoyl)lysine <=> [Dihydrolipoyllysine-residue succinyltransferase] S-succinyldihydrolipoyllysine + Thiamin diphosphate (R03316, EC 1.2.4.2). Catalysed by multifunctional 2-oxoglutarate metabolism enzyme: NP048_06150. Alternatively: 2-Oxoglutarate + Enzyme N6-(lipoyl)lysine <=> [Dihydrolipoyllysine-residue succinyltransferase] S-succinyldihydrolipoyllysine + CO2 (R01700, EC 1.2.4.2). Catalysed by multifunctional 2-oxoglutarate metabolism enzyme: NP048_06150.
5) [Dihydrolipoyllysine-residue succinyltransferase] S-succinyldihydrolipoyllysine => Succinyl-CoA + Enzyme N6-(dihydrolipoyl)lysine. Succinyl-CoA + Enzyme N6-(dihydrolipoyl)lysine <=> CoA + [Dihydrolipoyllysine-residue succinyltransferase] S-succinyldihydrolipoyllysine (R02570, EC 2.3.1.61). Catalysed by multifunctional 2-oxoglutarate metabolism enzyme: NP048_06150.
6) Enzyme N6-(dihydrolipoyl)lysine <=> Enzyme N6-(lipoyl)lysine. Enzyme N6-(dihydrolipoyl)lysine + NAD+ <=> Enzyme N6-(lipoyl)lysine + NADH + H+ (R07618, EC 1.8.1.4). Catalysed by dihydrolipoyl dehydrogenase: lpdA (NP048_10660).
7) Succinyl-CoA <=> Succinate. ATP + Succinate + CoA <=> ADP + Orthophosphate + Succinyl-CoA (R00405, EC 6.2.1.5). Catalysed by succinyl-CoA synthetase alpha subunit: sucD (NP048_12795); succinyl-CoA synthetase beta subunit: sucC (NP048_12800).
8) Succinate <=> Fumarate. Quinone + Succinate <=> Hydroquinone + Fumarate (R02164, EC 1.3.5.1). Catalysed by succinate dehydrogenase flavoprotein subunit: sdhA (NP048_05180), NP048_09715; succinate dehydrogenase iron-sulfur subunit: NP048_05175, NP048_09710; succinate dehydrogenase cytochrome b subunit: sdhC (NP048_05190), NP048_09720; succinate dehydrogenase membrane anchor subunit: NP048_05185.
9) Fumarate <=> (S)-Malate. (S)-Malate <=> Fumarate + H2O (R01082, EC 4.2.1.2). Catalysed by fumarate hydratase, class II: NP048_04930.
10) (S)-Malate <=> Oxaloacetate. (S)-Malate + NAD+ <=> Oxaloacetate + NADH + H+ (R00342, EC 1.1.1.37). Catalysed by malate dehydrogenase: NP048_12740. Alternatively: (S)-Malate + Quinone <=> Oxaloacetate + Hydroquinone (R00361, EC 1.1.5.4). Catalysed by malate dehydrogenase (quinone): mqo (NP048_09675).

Valine/isoleucine biosynthesis, pyruvate => valine / 2-oxobutanoate => isoleucine (module M00019, complete in this genome):
1) Pyruvate <=> (S)-2-Acetolactate. (S)-2-Acetolactate + CO2 <=> 2 Pyruvate (R00226, EC 2.2.1.6). Catalysed by acetolactate synthase I/II/III large subunit: NP048_05880, NP048_12015; acetolactate synthase I/III small subunit: ilvN (NP048_05885).
2) (S)-2-Acetolactate <=> 3-Hydroxy-3-methyl-2-oxobutanoic acid (R05071, EC 1.1.1.86). Catalysed by ketol-acid reductoisomerase: ilvC (NP048_05890).
3) 3-Hydroxy-3-methyl-2-oxobutanoic acid => (R)-2,3-Dihydroxy-3-methylbutanoate. (R)-2,3-Dihydroxy-3-methylbutanoate + NADP+ <=> 3-Hydroxy-3-methyl-2-oxobutanoic acid + NADPH + H+ (R04440, EC 1.1.1.86). Catalysed by ketol-acid reductoisomerase: ilvC.
- Alternative to steps 2-3: (S)-2-Acetolactate => (R)-2,3-Dihydroxy-3-methylbutanoate. (R)-2,3-Dihydroxy-3-methylbutanoate + NADP+ <=> (S)-2-Acetolactate + NADPH + H+ (R04439, EC 1.1.1.86). Catalysed by ketol-acid reductoisomerase: ilvC.
4) (R)-2,3-Dihydroxy-3-methylbutanoate <=> 3-Methyl-2-oxobutanoic acid. (R)-2,3-Dihydroxy-3-methylbutanoate <=> 3-Methyl-2-oxobutanoic acid + H2O (R04441, EC 4.2.1.9). Catalysed by dihydroxy-acid dehydratase: ilvD (NP048_05805), ilvD (NP048_05815).
5) 3-Methyl-2-oxobutanoic acid <=> L-Valine. L-Valine + 2-Oxoglutarate <=> 3-Methyl-2-oxobutanoic acid + L-Glutamate (R01214, EC 2.6.1.42). Catalysed by branched-chain amino acid aminotransferase: NP048_05905, NP048_18890.
6) New starting compound: 2-Oxobutanoate <=> (S)-2-Aceto-2-hydroxybutanoate. Pyruvate + 2-Oxobutanoate <=> (S)-2-Aceto-2-hydroxybutanoate + CO2 (R08648, EC 2.2.1.6). Catalysed by acetolactate synthase I/II/III large subunit: NP048_05880, NP048_12015; acetolactate synthase I/III small subunit: ilvN.
7) (S)-2-Aceto-2-hydroxybutanoate <=> (R)-3-Hydroxy-3-methyl-2-oxopentanoate (R05069, EC 1.1.1.86). Catalysed by ketol-acid reductoisomerase: ilvC.
8) (R)-3-Hydroxy-3-methyl-2-oxopentanoate => (R)-2,3-Dihydroxy-3-methylpentanoate. (R)-2,3-Dihydroxy-3-methylpentanoate + NADP+ <=> (R)-3-Hydroxy-3-methyl-2-oxopentanoate + NADPH + H+ (R05068, EC 1.1.1.86). Catalysed by ketol-acid reductoisomerase: ilvC.
9) (R)-2,3-Dihydroxy-3-methylpentanoate <=> (S)-3-Methyl-2-oxopentanoic acid. (R)-2,3-Dihydroxy-3-methylpentanoate <=> (S)-3-Methyl-2-oxopentanoic acid + H2O (R05070, EC 4.2.1.9). Catalysed by dihydroxy-acid dehydratase: ilvD.
10) (S)-3-Methyl-2-oxopentanoic acid <=> L-Isoleucine. L-Isoleucine + 2-Oxoglutarate <=> (S)-3-Methyl-2-oxopentanoic acid + L-Glutamate (R02199, EC 2.6.1.42). Catalysed by branched-chain amino acid aminotransferase: NP048_05905, NP048_18890.

De novo purine biosynthesis, PRPP + glutamine => IMP (module M00048, complete in this genome):
1) 5-Phospho-alpha-D-ribose 1-diphosphate + L-Glutamine <=> 5-Phosphoribosylamine. 5-Phosphoribosylamine + Diphosphate + L-Glutamate <=> L-Glutamine + 5-Phospho-alpha-D-ribose 1-diphosphate + H2O (R01072, EC 2.4.2.14). Catalysed by amidophosphoribosyltransferase: purF (NP048_14800).
2) 5-Phosphoribosylamine <=> 5'-Phosphoribosylglycinamide. ATP + 5-Phosphoribosylamine + Glycine <=> ADP + Orthophosphate + 5'-Phosphoribosylglycinamide (R04144, EC 6.3.4.13). Catalysed by phosphoribosylamine---glycine ligase: purD (NP048_15165).
3) 5'-Phosphoribosylglycinamide <=> 5'-Phosphoribosyl-N-formylglycinamide. 10-Formyltetrahydrofolate + 5'-Phosphoribosylglycinamide <=> Tetrahydrofolate + 5'-Phosphoribosyl-N-formylglycinamide (R04325, EC 2.1.2.2). Catalysed by phosphoribosylglycinamide formyltransferase 1: purN (NP048_12780).
4) 5'-Phosphoribosyl-N-formylglycinamide <=> 2-(Formamido)-N1-(5'-phosphoribosyl)acetamidine. ATP + 5'-Phosphoribosyl-N-formylglycinamide + L-Glutamine + H2O <=> ADP + Orthophosphate + 2-(Formamido)-N1-(5'-phosphoribosyl)acetamidine + L-Glutamate (R04463, EC 6.3.5.3). Catalysed by phosphoribosylformylglycinamidine synthase subunit PurS: purS (NP048_15140); phosphoribosylformylglycinamidine synthase subunit PurQ / glutaminase: purQ (NP048_15135); phosphoribosylformylglycinamidine synthase subunit PurL: purL (NP048_14875).
5) 2-(Formamido)-N1-(5'-phosphoribosyl)acetamidine <=> Aminoimidazole ribotide. ATP + 2-(Formamido)-N1-(5'-phosphoribosyl)acetamidine <=> ADP + Orthophosphate + Aminoimidazole ribotide (R04208, EC 6.3.3.1). Catalysed by phosphoribosylformylglycinamidine cyclo-ligase: purM (NP048_14795).
6) Aminoimidazole ribotide <=> 5-Carboxyamino-1-(5-phospho-D-ribosyl)imidazole. ATP + Aminoimidazole ribotide + HCO3- <=> ADP + Orthophosphate + 5-Carboxyamino-1-(5-phospho-D-ribosyl)imidazole (R07404, EC 6.3.4.18). Catalysed by 5-(carboxyamino)imidazole ribonucleotide synthase: NP048_12070.
7) 5-Carboxyamino-1-(5-phospho-D-ribosyl)imidazole <=> 1-(5-Phospho-D-ribosyl)-5-amino-4-imidazolecarboxylate (R07405, EC 5.4.99.18). Catalysed by 5-(carboxyamino)imidazole ribonucleotide mutase: purE (NP048_12065).
8) 1-(5-Phospho-D-ribosyl)-5-amino-4-imidazolecarboxylate <=> 1-(5'-Phosphoribosyl)-5-amino-4-(N-succinocarboxamide)-imidazole. ATP + 1-(5-Phospho-D-ribosyl)-5-amino-4-imidazolecarboxylate + L-Aspartate <=> ADP + Orthophosphate + 1-(5'-Phosphoribosyl)-5-amino-4-(N-succinocarboxamide)-imidazole (R04591, EC 6.3.2.6). Catalysed by phosphoribosylaminoimidazole-succinocarboxamide synthase: NP048_15155.
9) 1-(5'-Phosphoribosyl)-5-amino-4-(N-succinocarboxamide)-imidazole <=> 1-(5'-Phosphoribosyl)-5-amino-4-imidazolecarboxamide. 1-(5'-Phosphoribosyl)-5-amino-4-(N-succinocarboxamide)-imidazole <=> Fumarate + 1-(5'-Phosphoribosyl)-5-amino-4-imidazolecarboxamide (R04559, EC 4.3.2.2). Catalysed by adenylosuccinate lyase: purB (NP048_17795).
10) 1-(5'-Phosphoribosyl)-5-amino-4-imidazolecarboxamide <=> 1-(5'-Phosphoribosyl)-5-formamido-4-imidazolecarboxamide. 10-Formyltetrahydrofolate + 1-(5'-Phosphoribosyl)-5-amino-4-imidazolecarboxamide <=> Tetrahydrofolate + 1-(5'-Phosphoribosyl)-5-formamido-4-imidazolecarboxamide (R04560, EC 2.1.2.3). Catalysed by phosphoribosylaminoimidazolecarboxamide formyltransferase / IMP cyclohydrolase: purH (NP048_12775).
11) 1-(5'-Phosphoribosyl)-5-formamido-4-imidazolecarboxamide <=> IMP. IMP + H2O <=> 1-(5'-Phosphoribosyl)-5-formamido-4-imidazolecarboxamide (R01127, EC 3.5.4.10). Catalysed by phosphoribosylaminoimidazolecarboxamide formyltransferase / IMP cyclohydrolase: purH.

Glycolysis (Embden-Meyerhof pathway), glucose => pyruvate (module M00001, complete in this genome):
1) alpha-D-Glucose <=> alpha-D-Glucose 6-phosphate. ATP + alpha-D-Glucose <=> ADP + alpha-D-Glucose 6-phosphate (R01786, EC 2.7.1.2). Catalysed by glucokinase: NP048_06535, NP048_10500. Alternatively: Polyphosphate + alpha-D-Glucose <=> Polyphosphate + alpha-D-Glucose 6-phosphate (R02189, EC 2.7.1.63). Catalysed by polyphosphate glucokinase: NP048_10770, NP048_13250.
2) alpha-D-Glucose 6-phosphate <=> D-Fructose 6-phosphate (R13199, EC 5.3.1.9). Catalysed by glucose-6-phosphate isomerase: pgi (NP048_06495); glucose-6-phosphate isomerase, archaeal: NP048_00850.
3) D-Fructose 6-phosphate <=> D-Fructose 1,6-bisphosphate. ATP + D-Fructose 6-phosphate <=> ADP + D-Fructose 1,6-bisphosphate (R00756, EC 2.7.1.11). Catalysed by ATP-dependent phosphofructokinase / diphosphate-dependent phosphofructokinase: NP048_09955, NP048_18100.
4) D-Fructose 1,6-bisphosphate <=> Glycerone phosphate + D-Glyceraldehyde 3-phosphate (R01068, EC 4.1.2.13). Catalysed by fructose-bisphosphate aldolase, class II: fbaA (NP048_15195).
5) Glycerone phosphate <=> D-Glyceraldehyde 3-phosphate. D-Glyceraldehyde 3-phosphate <=> Glycerone phosphate (R01015, EC 5.3.1.1). Catalysed by triosephosphate isomerase (TIM): tpiA (NP048_09860).
6) D-Glyceraldehyde 3-phosphate <=> 3-Phospho-D-glyceroyl phosphate. D-Glyceraldehyde 3-phosphate + Orthophosphate + NAD+ <=> 3-Phospho-D-glyceroyl phosphate + NADH + H+ (R01061, EC 1.2.1.12). Catalysed by glyceraldehyde 3-phosphate dehydrogenase (phosphorylating): gap (NP048_09870).
7) 3-Phospho-D-glyceroyl phosphate <=> 3-Phospho-D-glycerate. ATP + 3-Phospho-D-glycerate <=> ADP + 3-Phospho-D-glyceroyl phosphate (R01512, EC 2.7.2.3). Catalysed by phosphoglycerate kinase: NP048_09865.
8) 3-Phospho-D-glycerate <=> 2-Phospho-D-glycerate. 2-Phospho-D-glycerate <=> 3-Phospho-D-glycerate (R01518, EC 5.4.2.11). Catalysed by 2,3-bisphosphoglycerate-dependent phosphoglycerate mutase: NP048_03530.
9) 2-Phospho-D-glycerate <=> Phosphoenolpyruvate. 2-Phospho-D-glycerate <=> Phosphoenolpyruvate + H2O (R00658, EC 4.2.1.11). Catalysed by enolase 1/2/3: eno (NP048_04685).
10) Phosphoenolpyruvate <=> Pyruvate. ATP + Pyruvate <=> ADP + Phosphoenolpyruvate (R00200, EC 2.7.1.40). Catalysed by pyruvate kinase: pyk (NP048_10055).

Histidine biosynthesis, PRPP => histidine (module M00026, complete in this genome):
1) 5-Phospho-alpha-D-ribose 1-diphosphate <=> 1-(5-Phospho-D-ribosyl)-ATP. 1-(5-Phospho-D-ribosyl)-ATP + Diphosphate <=> ATP + 5-Phospho-alpha-D-ribose 1-diphosphate (R01071, EC 2.4.2.17). Catalysed by ATP phosphoribosyltransferase: hisG (NP048_09435).
2) 1-(5-Phospho-D-ribosyl)-ATP <=> Phosphoribosyl-AMP. 1-(5-Phospho-D-ribosyl)-ATP + H2O <=> Phosphoribosyl-AMP + Diphosphate (R04035, EC 3.6.1.31). Catalysed by phosphoribosyl-ATP pyrophosphohydrolase: NP048_09430.
3) Phosphoribosyl-AMP <=> 5-(5-Phospho-D-ribosylaminoformimino)-1-(5-phosphoribosyl)-imidazole-4-carboxamide. Phosphoribosyl-AMP + H2O <=> 5-(5-Phospho-D-ribosylaminoformimino)-1-(5-phosphoribosyl)-imidazole-4-carboxamide (R04037, EC 3.5.4.19). Catalysed by phosphoribosyl-AMP cyclohydrolase: hisI (NP048_10120).
4) 5-(5-Phospho-D-ribosylaminoformimino)-1-(5-phosphoribosyl)-imidazole-4-carboxamide <=> N-(5'-Phospho-D-1'-ribulosylformimino)-5-amino-1-(5''-phospho-D-ribosyl)-4-imidazolecarboxamide (R04640, EC 5.3.1.16). Catalysed by phosphoribosyl isomerase A: priA (NP048_08020).
5) N-(5'-Phospho-D-1'-ribulosylformimino)-5-amino-1-(5''-phospho-D-ribosyl)-4-imidazolecarboxamide <=> D-erythro-1-(Imidazol-4-yl)glycerol 3-phosphate. N-(5'-Phospho-D-1'-ribulosylformimino)-5-amino-1-(5''-phospho-D-ribosyl)-4-imidazolecarboxamide + L-Glutamine <=> D-erythro-1-(Imidazol-4-yl)glycerol 3-phosphate + 1-(5'-Phosphoribosyl)-5-amino-4-imidazolecarboxamide + L-Glutamate (R04558, EC 4.3.2.10). Catalysed by imidazole glycerol-phosphate synthase subunit HisF: hisF (NP048_10140); imidazole glycerol-phosphate synthase subunit HisH: hisH (NP048_08015).
6) D-erythro-1-(Imidazol-4-yl)glycerol 3-phosphate <=> 3-(Imidazol-4-yl)-2-oxopropyl phosphate. D-erythro-1-(Imidazol-4-yl)glycerol 3-phosphate <=> 3-(Imidazol-4-yl)-2-oxopropyl phosphate + H2O (R03457, EC 4.2.1.19). Catalysed by imidazoleglycerol-phosphate dehydratase: hisB (NP048_08005).
7) 3-(Imidazol-4-yl)-2-oxopropyl phosphate <=> L-Histidinol phosphate. L-Histidinol phosphate + 2-Oxoglutarate <=> 3-(Imidazol-4-yl)-2-oxopropyl phosphate + L-Glutamate (R03243, EC 2.6.1.9). Catalysed by histidinol-phosphate aminotransferase: NP048_08000, hisC (NP048_17705).
8) L-Histidinol phosphate <=> L-Histidinol. L-Histidinol phosphate + H2O <=> L-Histidinol + Orthophosphate (R03013, EC 3.1.3.15). Catalysed by histidinol-phosphatase (PHP family): NP048_03375; histidinol-phosphatase: hisN (NP048_06085).
9) L-Histidinol <=> L-Histidinal. L-Histidinol + NAD+ <=> L-Histidinal + NADH + H+ (R03012, EC 1.1.1.23). Catalysed by histidinol dehydrogenase: hisD (NP048_07990).
10) L-Histidinal <=> L-Histidine. L-Histidinal + H2O + NAD+ <=> L-Histidine + NADH + H+ (R01163, EC 1.1.1.23). Catalysed by histidinol dehydrogenase: hisD.

Lysine biosynthesis, succinyl-DAP pathway, aspartate => lysine (module M00016, complete in this genome):
1) L-Aspartate <=> 4-Phospho-L-aspartate. ATP + L-Aspartate <=> ADP + 4-Phospho-L-aspartate (R00480, EC 2.7.2.4). Catalysed by aspartate kinase: NP048_16210.
2) 4-Phospho-L-aspartate <=> L-Aspartate 4-semialdehyde. L-Aspartate 4-semialdehyde + Orthophosphate + NADP+ <=> 4-Phospho-L-aspartate + NADPH + H+ (R02291, EC 1.2.1.11). Catalysed by aspartate-semialdehyde dehydrogenase: NP048_16205.
3) L-Aspartate 4-semialdehyde <=> (2S,4S)-4-Hydroxy-2,3,4,5-tetrahydrodipicolinate. L-Aspartate 4-semialdehyde + Pyruvate <=> (2S,4S)-4-Hydroxy-2,3,4,5-tetrahydrodipicolinate + H2O (R10147, EC 4.3.3.7). Catalysed by 4-hydroxy-tetrahydrodipicolinate synthase: dapA (NP048_07600).
4) (2S,4S)-4-Hydroxy-2,3,4,5-tetrahydrodipicolinate <=> 2,3,4,5-Tetrahydrodipicolinate. 2,3,4,5-Tetrahydrodipicolinate + NAD+ + H2O <=> (2S,4S)-4-Hydroxy-2,3,4,5-tetrahydrodipicolinate + NADH + H+ (R04198, EC 1.17.1.8). Catalysed by 4-hydroxy-tetrahydrodipicolinate reductase: dapB (NP048_07560). Alternatively: 2,3,4,5-Tetrahydrodipicolinate + NADP+ + H2O <=> (2S,4S)-4-Hydroxy-2,3,4,5-tetrahydrodipicolinate + NADPH + H+ (R04199, EC 1.17.1.8). Catalysed by 4-hydroxy-tetrahydrodipicolinate reductase: dapB.
5) 2,3,4,5-Tetrahydrodipicolinate <=> N-Succinyl-2-L-amino-6-oxoheptanedioate. Succinyl-CoA + 2,3,4,5-Tetrahydrodipicolinate + H2O <=> CoA + N-Succinyl-2-L-amino-6-oxoheptanedioate (R04365, EC 2.3.1.117). Catalysed by 2,3,4,5-tetrahydropyridine-2,6-dicarboxylate N-succinyltransferase: dapD (NP048_05095).
6) N-Succinyl-2-L-amino-6-oxoheptanedioate <=> N-Succinyl-LL-2,6-diaminoheptanedioate. N-Succinyl-LL-2,6-diaminoheptanedioate + 2-Oxoglutarate <=> N-Succinyl-2-L-amino-6-oxoheptanedioate + L-Glutamate (R04475, EC 2.6.1.17). Catalysed by acetylornithine/N-succinyldiaminopimelate aminotransferase: NP048_08160; N-succinyldiaminopimelate aminotransferase: NP048_05330.
7) N-Succinyl-LL-2,6-diaminoheptanedioate <=> LL-2,6-Diaminoheptanedioate. N-Succinyl-LL-2,6-diaminoheptanedioate + H2O <=> Succinate + LL-2,6-Diaminoheptanedioate (R02734, EC 3.5.1.18). Catalysed by succinyl-diaminopimelate desuccinylase: dapE (NP048_05100).
8) LL-2,6-Diaminoheptanedioate <=> meso-2,6-Diaminoheptanedioate (R02735, EC 5.1.1.7). Catalysed by diaminopimelate epimerase: dapF (NP048_07745).
9) meso-2,6-Diaminoheptanedioate <=> L-Lysine. meso-2,6-Diaminoheptanedioate <=> L-Lysine + CO2 (R00451, EC 4.1.1.20). Catalysed by diaminopimelate decarboxylase: lysA (NP048_05405).

Methionine biosynthesis, aspartate => homoserine => methionine (module M00017, complete in this genome):
1) L-Aspartate <=> 4-Phospho-L-aspartate. Reaction R00480 (NP048_16210), as in step 1 of module M00016.
2) 4-Phospho-L-aspartate <=> L-Aspartate 4-semialdehyde. Reaction R02291 (NP048_16205), as in step 2 of module M00016.
3) L-Aspartate 4-semialdehyde <=> L-Homoserine. L-Homoserine + NAD+ <=> L-Aspartate 4-semialdehyde + NADH + H+ (R01773, EC 1.1.1.3). Catalysed by homoserine dehydrogenase: NP048_05420. Alternatively: L-Homoserine + NADP+ <=> L-Aspartate 4-semialdehyde + NADPH + H+ (R01775, EC 1.1.1.3). Catalysed by homoserine dehydrogenase: NP048_05420.
4) L-Homoserine <=> O-Succinyl-L-homoserine. Succinyl-CoA + L-Homoserine <=> CoA + O-Succinyl-L-homoserine (R01777, EC 2.3.1.46). Catalysed by homoserine O-acetyltransferase/O-succinyltransferase: NP048_03360.
5) O-Succinyl-L-homoserine <=> L-Cystathionine. O-Succinyl-L-homoserine + L-Cysteine <=> L-Cystathionine + Succinate (R03260, EC 2.5.1.48). Catalysed by cystathionine gamma-synthase: NP048_04840, NP048_11650.
6) From the product of step 3: L-Homoserine <=> O-Phospho-L-homoserine. ATP + L-Homoserine <=> ADP + O-Phospho-L-homoserine (R01771, EC 2.7.1.39). Catalysed by homoserine kinase: thrB (NP048_05430).
7) O-Phospho-L-homoserine <=> L-Cystathionine. Reaction R13363. No gene is listed for this step.
8) L-Cystathionine <=> L-Homocysteine. L-Cystathionine + H2O <=> L-Homocysteine + Ammonia + Pyruvate (R01286, EC 4.4.1.13). Catalysed by cysteine-S-conjugate beta-lyase: NP048_00520.
9) L-Homocysteine <=> L-Methionine. 5-Methyltetrahydropteroyltri-L-glutamate + L-Homocysteine <=> Tetrahydropteroyltri-L-glutamate + L-Methionine (R04405, EC 2.1.1.14). Catalysed by 5-methyltetrahydropteroyltriglutamate--homocysteine methyltransferase: metE (NP048_00525).

C5 isoprenoid biosynthesis, non-mevalonate pathway (module M00096, complete in this genome):
1) D-Glyceraldehyde 3-phosphate + Pyruvate <=> 1-Deoxy-D-xylulose 5-phosphate. Pyruvate + D-Glyceraldehyde 3-phosphate <=> 1-Deoxy-D-xylulose 5-phosphate + CO2 (R05636, EC 2.2.1.7). Catalysed by 1-deoxy-D-xylulose-5-phosphate synthase: dxs (NP048_08565).
2) 1-Deoxy-D-xylulose 5-phosphate <=> 2-C-Methyl-D-erythritol 4-phosphate. 2-C-Methyl-D-erythritol 4-phosphate + NADP+ <=> 1-Deoxy-D-xylulose 5-phosphate + NADPH + H+ (R05688, EC 1.1.1.267). Catalysed by 1-deoxy-D-xylulose-5-phosphate reductoisomerase: dxr (NP048_07410).
3) 2-C-Methyl-D-erythritol 4-phosphate <=> 4-(Cytidine 5'-diphospho)-2-C-methyl-D-erythritol. 2-C-Methyl-D-erythritol 4-phosphate + CTP <=> 4-(Cytidine 5'-diphospho)-2-C-methyl-D-erythritol + Diphosphate (R05633, EC 2.7.7.60). Catalysed by 2-C-methyl-D-erythritol 4-phosphate cytidylyltransferase: ispD (NP048_03580).
4) 4-(Cytidine 5'-diphospho)-2-C-methyl-D-erythritol <=> 2-Phospho-4-(cytidine 5'-diphospho)-2-C-methyl-D-erythritol. 4-(Cytidine 5'-diphospho)-2-C-methyl-D-erythritol + ATP <=> 2-Phospho-4-(cytidine 5'-diphospho)-2-C-methyl-D-erythritol + ADP (R05634, EC 2.7.1.148). Catalysed by 4-diphosphocytidyl-2-C-methyl-D-erythritol kinase: NP048_04445.
5) 2-Phospho-4-(cytidine 5'-diphospho)-2-C-methyl-D-erythritol <=> 2-C-Methyl-D-erythritol 2,4-cyclodiphosphate. 2-Phospho-4-(cytidine 5'-diphospho)-2-C-methyl-D-erythritol <=> 2-C-Methyl-D-erythritol 2,4-cyclodiphosphate + CMP (R05637, EC 4.6.1.12). Catalysed by 2-C-methyl-D-erythritol 2,4-cyclodiphosphate synthase: ispF (NP048_03585).
6) 2-C-Methyl-D-erythritol 2,4-cyclodiphosphate <=> 1-Hydroxy-2-methyl-2-butenyl 4-diphosphate. 2-C-Methyl-D-erythritol 2,4-cyclodiphosphate + 2 Reduced ferredoxin <=> 1-Hydroxy-2-methyl-2-butenyl 4-diphosphate + H2O + 2 Oxidized ferredoxin (R08689, EC 1.17.7.1). Catalysed by (E)-4-hydroxy-3-methylbut-2-enyl-diphosphate synthase: ispG (NP048_07460). Alternatively: 1-Hydroxy-2-methyl-2-butenyl 4-diphosphate + H2O + Oxidized flavodoxin <=> 2-C-Methyl-D-erythritol 2,4-cyclodiphosphate + Reduced flavodoxin (R10859, EC 1.17.7.3). Catalysed by (E)-4-hydroxy-3-methylbut-2-enyl-diphosphate synthase: ispG.
7) 1-Hydroxy-2-methyl-2-butenyl 4-diphosphate <=> Isopentenyl diphosphate. 1-Hydroxy-2-methyl-2-butenyl 4-diphosphate + 2 Reduced ferredoxin + 2 H+ <=> Isopentenyl diphosphate + 2 Oxidized ferredoxin + H2O (R05884, EC 1.17.7.4). Catalysed by 4-hydroxy-3-methylbut-2-en-1-yl diphosphate reductase: NP048_04975.
8) Isopentenyl diphosphate <=> Dimethylallyl diphosphate (R01123, EC 5.3.3.2). Catalysed by isopentenyl-diphosphate Delta-isomerase: idi (NP048_15640).

Heme biosynthesis, bacteria, glutamyl-tRNA => coproporphyrin III => heme (module M00926, complete in this genome):
1) L-Glutamyl-tRNA(Glu) <=> (S)-4-Amino-5-oxopentanoate. L-Glutamyl-tRNA(Glu) + NADPH + H+ <=> (S)-4-Amino-5-oxopentanoate + tRNA(Glu) + NADP+ (R04109, EC 1.2.1.70). Catalysed by glutamyl-tRNA reductase: NP048_17830.
2) (S)-4-Amino-5-oxopentanoate <=> 5-Aminolevulinate. 5-Aminolevulinate <=> (S)-4-Amino-5-oxopentanoate (R02272, EC 5.4.3.8). Catalysed by glutamate-1-semialdehyde 2,1-aminomutase: hemL (NP048_17860).
3) 5-Aminolevulinate <=> Porphobilinogen. 2 5-Aminolevulinate <=> Porphobilinogen + 2 H2O (R00036, EC 4.2.1.24). Catalysed by porphobilinogen synthase: hemB (NP048_17855).
4) Porphobilinogen <=> Hydroxymethylbilane. 4 Porphobilinogen + H2O <=> Hydroxymethylbilane + 4 Ammonia (R00084, EC 2.5.1.61). Catalysed by hydroxymethylbilane synthase: hemC (NP048_17845).
5) Hydroxymethylbilane <=> Uroporphyrinogen III. Hydroxymethylbilane <=> Uroporphyrinogen III + H2O (R03165, EC 4.2.1.75). Catalysed by uroporphyrinogen-III synthase: NP048_08995.
6) Uroporphyrinogen III <=> Coproporphyrinogen III. Uroporphyrinogen III <=> Coproporphyrinogen III + 4 CO2 (R03197, EC 4.1.1.37). Catalysed by uroporphyrinogen decarboxylase: hemE (NP048_17835).
7) Coproporphyrinogen III <=> Coproporphyrin III. Coproporphyrinogen III + 3 Oxygen <=> Coproporphyrin III + 3 Hydrogen peroxide (R04178, EC 1.3.3.15). Catalysed by protoporphyrinogen/coproporphyrinogen III oxidase: NP048_17840.
8) Coproporphyrin III <=> Fe-coproporphyrin III. Fe-coproporphyrin III + 2 H+ <=> Coproporphyrin III + Fe2+ (R11329, EC 4.99.1.9). Catalysed by protoporphyrin/coproporphyrin ferrochelatase: NP048_12170.
9) Fe-coproporphyrin III <=> Heme. Fe-coproporphyrin III + 2 Hydrogen peroxide <=> Heme + 2 CO2 + 4 H2O (R11522, EC 1.3.98.5). Catalysed by hydrogen peroxide-dependent heme synthase: NP048_12165.

Deoxyribonucleotide biosynthesis, ADP/GDP/CDP/UDP => dATP/dGTP/dCTP/dUTP (module M00053, complete in this genome):
1) ADP <=> dADP. dADP + Thioredoxin disulfide + H2O <=> Thioredoxin + ADP (R02017, EC 1.17.4.1). Catalysed by ribonucleoside-diphosphate reductase alpha chain: nrdE (NP048_02460); ribonucleoside-diphosphate reductase beta chain: nrdF (NP048_02465).
2) dADP <=> dATP. ATP + dADP <=> ADP + dATP (R01137, EC 2.7.4.6). Catalysed by nucleoside-diphosphate kinase: ndk (NP048_07225).
3) New starting compound: GDP <=> dGDP. dGDP + Thioredoxin disulfide + H2O <=> GDP + Thioredoxin (R02019, EC 1.17.4.1). Catalysed by ribonucleoside-diphosphate reductase alpha chain: nrdE; ribonucleoside-diphosphate reductase beta chain: nrdF.
4) dGDP <=> dGTP. ATP + dGDP <=> ADP + dGTP (R01857, EC 2.7.4.6). Catalysed by nucleoside-diphosphate kinase: ndk.
5) New starting compound: CDP <=> dCDP. dCDP + Thioredoxin disulfide + H2O <=> Thioredoxin + CDP (R02024, EC 1.17.4.1). Catalysed by ribonucleoside-diphosphate reductase alpha chain: nrdE; ribonucleoside-diphosphate reductase beta chain: nrdF.
6) dCDP <=> dCTP. ATP + dCDP <=> ADP + dCTP (R02326, EC 2.7.4.6). Catalysed by nucleoside-diphosphate kinase: ndk.
7) New starting compound: UDP <=> dUDP. dUDP + Thioredoxin disulfide + H2O <=> Thioredoxin + UDP (R02018, EC 1.17.4.1). Catalysed by ribonucleoside-diphosphate reductase alpha chain: nrdE; ribonucleoside-diphosphate reductase beta chain: nrdF.
8) dUDP <=> dUTP. ATP + dUDP <=> ADP + dUTP (R02331, EC 2.7.4.6). Catalysed by nucleoside-diphosphate kinase: ndk.

Siroheme biosynthesis, glutamyl-tRNA => siroheme (module M00846, complete in this genome):
1) L-Glutamyl-tRNA(Glu) <=> (S)-4-Amino-5-oxopentanoate. Reaction R04109 (NP048_17830), as in step 1 of module M00926.
2) (S)-4-Amino-5-oxopentanoate <=> 5-Aminolevulinate. Reaction R02272 (hemL), as in step 2 of module M00926.
3) 5-Aminolevulinate <=> Porphobilinogen. Reaction R00036 (hemB), as in step 3 of module M00926.
4) Porphobilinogen <=> Hydroxymethylbilane. Reaction R00084 (hemC), as in step 4 of module M00926.
5) Hydroxymethylbilane <=> Uroporphyrinogen III. Reaction R03165 (NP048_08995), as in step 5 of module M00926.
6) Uroporphyrinogen III <=> Precorrin 2. 2 S-Adenosyl-L-methionine + Uroporphyrinogen III <=> 2 S-Adenosyl-L-homocysteine + Precorrin 2 (R03194, EC 2.1.1.107). Catalysed by uroporphyrin-III C-methyltransferase / precorrin-2 dehydrogenase / sirohydrochlorin ferrochelatase: cobA (NP048_08640), cobA (NP048_08990).
7) Precorrin 2 <=> Sirohydrochlorin. Precorrin 2 + NAD+ <=> Sirohydrochlorin + NADH + H+ (R03947, EC 1.3.1.76). Catalysed by uroporphyrin-III C-methyltransferase / precorrin-2 dehydrogenase / sirohydrochlorin ferrochelatase: cobA.
8) Sirohydrochlorin <=> Siroheme. Siroheme + 2 H+ <=> Fe2+ + Sirohydrochlorin (R02864, EC 4.99.1.4). Catalysed by uroporphyrin-III C-methyltransferase / precorrin-2 dehydrogenase / sirohydrochlorin ferrochelatase: cobA.

UDP-MurNAc biosynthesis, Fru-6P => UDP-MurNAc (module M00995, complete in this genome):
1) D-Fructose 6-phosphate <=> D-Glucosamine 6-phosphate. L-Glutamine + D-Fructose 6-phosphate <=> L-Glutamate + D-Glucosamine 6-phosphate (R00768, EC 2.6.1.16). Catalysed by glutamine---fructose-6-phosphate transaminase (isomerizing): glmS (NP048_13190).
2) D-Glucosamine 6-phosphate <=> alpha-D-Glucosamine 1-phosphate. alpha-D-Glucosamine 1-phosphate <=> D-Glucosamine 6-phosphate (R02060, EC 5.4.2.10). Catalysed by phosphoglucosamine mutase: glmM (NP048_13220).
3) alpha-D-Glucosamine 1-phosphate <=> N-Acetyl-alpha-D-glucosamine 1-phosphate. Acetyl-CoA + alpha-D-Glucosamine 1-phosphate <=> CoA + N-Acetyl-alpha-D-glucosamine 1-phosphate (R05332, EC 2.3.1.157). Catalysed by bifunctional UDP-N-acetylglucosamine pyrophosphorylase / glucosamine-1-phosphate N-acetyltransferase: glmU (NP048_04530).
4) N-Acetyl-alpha-D-glucosamine 1-phosphate <=> UDP-N-acetyl-alpha-D-glucosamine. UTP + N-Acetyl-alpha-D-glucosamine 1-phosphate <=> Diphosphate + UDP-N-acetyl-alpha-D-glucosamine (R00416, EC 2.7.7.23). Catalysed by bifunctional UDP-N-acetylglucosamine pyrophosphorylase / glucosamine-1-phosphate N-acetyltransferase: glmU.
5) UDP-N-acetyl-alpha-D-glucosamine <=> UDP-N-acetyl-3-(1-carboxyvinyl)-D-glucosamine. Phosphoenolpyruvate + UDP-N-acetyl-alpha-D-glucosamine <=> UDP-N-acetyl-3-(1-carboxyvinyl)-D-glucosamine + Orthophosphate (R00660, EC 2.5.1.7). Catalysed by UDP-N-acetylglucosamine 1-carboxyvinyltransferase: murA (NP048_11665).
